Path2Models BMID000000142299: Aflatoxin biosynthesis
Organism: Butyrivibrio fibrisolvens 16/4
1 reaction and 4 genes.
The model assigns no subsystems; reactions are grouped by the KEGG pathway of their KEGG reaction, so a group may be only a fragment of its pathway. Arrows are two-way because the pipeline did not curate directions.

1. Acetyl-CoA:carbon-dioxide ligase (ADP-forming), EC 6.4.1.2
   H(+) + malonyl-CoA(5-) + ADP + phosphate <-> acetyl-CoA(4-) + ATP + bicarbonate  (intracellular)
   Genes: CIY_07690 or CIY_07700 or CIY_07720 or CIY_07730